One subsystem of Lactobacillus sp. UBA5814 (Tjmoutinho/Lactobacillus), a genome-scale metabolic model of Lactobacillus sp. UBA5814: 3 reactions.
The model file names no subsystems; reactions are grouped by the subsystem or pathway that their identifiers have in BiGG, VMH, KEGG or MetaCyc, so a group may be only a fragment of its pathway.

1. rxn03012, EC 3.5.99.-
   L-2-Amino-6-oxopimelate → H2O + H+ + tetrahydrodipicolinate  (cytosol)

2. UDP-N-acetylmuramoyl-L-alanyl-D-glutamate:(L)-meso-2,6-diaminoheptanedioate gamma-ligase (ADP-forming), EC 6.3.2.13
   ATP + meso-2,6-Diaminopimelate + UDP-N-acetylmuramoyl-L-alanyl-D-glutamate → ADP + Phosphate + H+ + UDP-N-acetylmuramoyl-L-alanyl-D-gamma-glutamyl-meso-2-6-diaminopimelate  (cytosol)

3. UDP-N-acetylmuramoyl-L-alanyl-D-glutamyl-meso-2,6-diaminoheptanedioate:D-alanyl-D-alanine ligase(ADP-forming), EC 6.3.2.10, 6.3.2.15
   ATP + Ala-Ala + UDP-N-acetylmuramoyl-L-alanyl-D-gamma-glutamyl-meso-2-6-diaminopimelate → ADP + Phosphate + H+ + UDP-N-acetylmuramoyl-L-alanyl-D-glutamyl-6-carboxy-L-lysyl-D-alanyl- D-alanine  (cytosol)

Subsystem: Lysine biosynthesis